AGORA2 Staphylococcus aureus PPUKM 775 2009: genome-scale metabolic model of Staphylococcus aureus PPUKM 775 2009 (version 2.01)
AGORA2 reconstructs the metabolism of human-associated microbes: drafts from KBase/ModelSEED refined with the DEMETER pipeline (Heinken et al. 2023, PMID 36658342).

The model has 1387 reactions, 1170 metabolites and 817 genes. Metabolites by compartment: cytosol 1000, extracellular space 170.

Subsystems (reactions, genes):
- Transport, extracellular: 185, 138
- Exchange/demand reaction: 185, 108
- Glycerophospholipid metabolism: 161, 23
- Fatty acid synthesis: 124, 9
- Cell wall biosynthesis: 74, 31
- Nucleotide interconversion: 63, 29
- Valine, leucine, and isoleucine metabolism: 34, 23
- Glycolysis/gluconeogenesis: 32, 32
- Ubiquinone and other terpenoid-quinone biosynthesis: 23, 11
- Folate metabolism: 23, 19
- Pyrimidine synthesis: 23, 15
- Glycine, serine, alanine, and threonine metabolism: 22, 25
- Pyruvate metabolism: 21, 24
- Arginine and proline metabolism: 21, 25
- Citric acid cycle: 20, 24
- Methionine and cysteine metabolism: 20, 22
- Peptide metabolism: 18, 3
- Histidine metabolism: 17, 16
- Pentose phosphate pathway: 17, 18
- Reactions with no subsystem: 15, 21
- Vitamin B2 metabolism: 14, 12
- Aminosugar metabolism: 13, 17
- Vitamin B12 metabolism: 11, 3
- CoA synthesis: 11, 11
- Purine synthesis: 11, 11
- Phenylalanine metabolism: 11, 11
- Purine catabolism: 10, 8
- Galactose metabolism: 9, 8
- Tryptophan metabolism: 9, 12
- Fatty acid oxidation: 9, 6
- Heme synthesis: 9, 8
- Thiamine metabolism: 9, 9
- NAD metabolism: 9, 5
- Alanine and aspartate metabolism: 8, 8
- Terpenoid backbone biosynthesis: 8, 5
- Pyrimidine catabolism: 8, 3
- Lysine metabolism: 7, 10
- Drug metabolism: 7, 5
- Urea cycle: 7, 7
- Glutamate metabolism: 7, 9
- Glyoxylate and dicarboxylate metabolism: 7, 8
- Glutathione metabolism: 6, 4
- Squalene and cholesterol synthesis: 6, 4
- Fructose and mannose metabolism: 6, 5
- Butanoate metabolism: 5, 5
- Biotin metabolism: 5, 6
- Cholesterol metabolism: 5, 4
- Unassigned: 5, 4
- Beta-alanine metabolism: 4, 3
- Nucleotide salvage pathway: 4, 4
- Starch and sucrose metabolism: 4, 3
- Vitamin B6 metabolism: 3, 4
- Propanoate metabolism: 3, 4
- Pentose and glucuronate interconversions: 3, 3
- Tetrahydrobiopterin metabolism: 3, 2
- Naphthalene degradation: 3, 1
- Inositol phosphate metabolism: 3, 1
- Nitrogen metabolism: 3, 2
- Tyrosine metabolism: 3, 4
- ROS detoxification: 3, 9
- Polycyclic aromatic hydrocarbon degradation: 2, 1
- Aminobenzoate degradation: 2, 2
- Methane metabolism: 2, 2
- Oxidative phosphorylation: 2, 6
- tRNA Charging: 2, 2
- Sulfur metabolism: 2, 4
- Benzoate degradation: 1, 1
- Miscellaneous: 1, 0
- Selenoamino acid metabolism: 1, 1
- Biosynthesis of siderophore group nonribosomal peptides: 1, 1
- Lipoate metabolism: 1, 2
- Others: 1, 1